Glycerophospholipid metabolism in Clostridium botulinum A2 str. Kyoto
Subsystem of 536232.3 (emmamglass/PATHGENN), a genome-scale metabolic model of Clostridium botulinum A2 str. Kyoto. It holds 22 reactions and 26 genes.
The model file names no subsystems; reactions are grouped by the subsystem or pathway that their identifiers have in BiGG, VMH, KEGG or MetaCyc, so a group may be only a fragment of its pathway.
Identifiers like cby:CLM_0028 are KEGG genes, often of other species, which seem to stand in for this genome's matching genes.

reaction | equation | compartment | EC | gene rule | PMID
rxn06090_c: Phsophatidyl-L-serine carboxy-lyase | ps_BS + H+ <=> CO2 + Phosphatidylethanolamine | cytosol | 4.1.1.65 | cby:CLM_0028 or lbj:LBJ_1632 or lst:LSS_02669 or lwl:FHG68_12300 or lbl:LBL_1850 | -
rxn06086_c: Phosphatidylethanolamine phosphatidohydrolase | Phosphatidylethanolamine + H2O <=> H+ + Aminoethanol + 1,2-diacyl-sn-glycerol 3-phosphate | cytosol | 3.1.4.4 | nwr:E3U44_14995 or noc:Noc_1912 or tee:Tel_01060 | -
rxn05963_c: Phosphatidylcholine phosphatidohydrolase | Lecithin + H2O <=> H+ + Choline + 1,2-diacyl-sn-glycerol 3-phosphate | cytosol | 3.1.4.4 | nwr:E3U44_14995 or noc:Noc_1912 or tee:Tel_01060 | -
rxn06043_c: CTP:phosphatidate cytidyltransferase | CTP + 1,2-diacyl-sn-glycerol 3-phosphate <=> PPi + CDP-diacylglycerol | cytosol | 2.7.7.41 | cby:CLM_2723 | -
rxn06045_c: CDPdiacylglycerol:sn-glycerol-3-phosphate 3-phosphatidyltransferase | CDP-diacylglycerol + Glycerol-3-phosphate <=> Phosphatidylglycerophosphate + CMP + H+ | cytosol | 2.7.8.5 | hru:Halru_2656 or cba:CLB_2269 or cby:CLM_1176 | -
rxn06080_c: Phosphatidylglycerophosphate phosphohydrolase | H2O + Phosphatidylglycerophosphate <=> Phosphate + Phosphatidylglycerol | cytosol | 3.1.3.27 | pvo:PVOR_22114 | -
rxn06079_c: Phosphatidylglycerol cholinephosphohydrolase | Phosphatidylglycerol + H2O <=> H+ + Glycerol-3-phosphate + 1,2-Diacyl-sn-glycerol | cytosol | 3.1.4.3 | cbo:CBO2632 | -
rxn28327_c: RXN-6841 | FAD + Glycerol-3-phosphate <=> Glycerone-phosphate + FADH2 | cytosol | 1.1.5.3, 1.1.99.5 | dtn:DTL3_0443 or cby:CLM_1228 or cby:CLM_2451 or hhw:NCTC503_00362 | -
rxn37873_c: 1.1.1.8-RXN | NAD + Glycerol-3-phosphate <=> NADH + H+ + Glycerone-phosphate | cytosol | 1.1.1.8, 1.1.1.94 | cby:CLM_2823 | -
rxn31786_c: Glycerol-3-Phosphate Dehydrogenase (Nad(P)+)-(Nadp) | NADP + Glycerol-3-phosphate <=> NADPH + H+ + Glycerone-phosphate | cytosol | 1.1.1.94 | cby:CLM_2823 | -
rxn00621_c: CTP:sn-glycerol-3-phosphate cytidylyltransferase | CTP + Glycerol-3-phosphate => PPi + CDPglycerol | cytosol | 2.7.7.39 | - | -
rxn06087_c: Phosphatidylethanolamine Ethanolaminephosphohydrolase | H2O + Phosphatidylethanolamine <=> Phosphoethanolamine + H+ + 1,2-Diacyl-sn-glycerol | cytosol | 3.1.4.3 | cbo:CBO2632 | -
rxn07267_c: cardiolipin synthase | 2 Phosphatidylglycerol <=> Cardiolipin + Glycerol | cytosol | 2.7.8.- | cba:CLB_2615 | -
rxn06091_c: S-Adenosyl-L-methionine:phosphatidylethanolamine N-methyltransferase | S-Adenosyl-L-methionine + Phosphatidylethanolamine <=> Phosphatidyl-N-methylethanolamine + S-Adenosyl-homocysteine + H+ | cytosol | 2.1.1.17 | btc:CT43_CH4851 | -
rxn32753_c: S-Adenosyl-L-Methionine:Phosphatidyl-N-Dimethylethanolamine N-Methyltransferase | Phosphatidyl-N-dimethylethanolamine + S-Adenosyl-L-methionine <=> S-Adenosyl-homocysteine + H+ + Lecithin | cytosol | 2.1.1.71 | btc:CT43_CH4851 | -
rxn33063_c: Phosphatidyl-N-Methylethanolamine N-Methyltransferase | S-Adenosyl-L-methionine + Phosphatidyl-N-methylethanolamine <=> S-Adenosyl-homocysteine + H+ + Phosphatidyl-N-dimethylethanolamine | cytosol | 2.1.1.71 | btc:CT43_CH4851 | -
rxn02450_c: L-2-Lysophosphatidylethanolamine aldehydohydrolase | L-1-Lysophosphatidylethanolamine + H2O <=> Carboxylic acid + H+ + Glycerophosphoethanolamine | cytosol | 3.1.1.5 | dal:Dalk_2094 | -
rxn06375_c: 1-Acyl-sn-glycero-3-phosphoethanolamine aldehydohydrolase | L-2-Lysophosphatidylethanolamine + H2O <=> Carboxylic acid + H+ + Glycerophosphoethanolamine | cytosol | 3.1.1.5 | dal:Dalk_2094 | -
rxn15666_c: 2-Lysophosphatidylcholine Acylhydrolase | 2-Lysolecithin + H2O <=> Carboxylic acid + H+ + Glycerophosphocholine | cytosol | 3.1.1.5 | dal:Dalk_2094 | -
rxn33398_c: Sn-Glycero-3-Phosphocholine Glycerophosphohydrolase | Glycerophosphocholine + H2O => Choline + H+ + Glycerol-3-phosphate | cytosol | 3.1.4.2, 3.1.4.46 | cby:CLM_3323 or cby:CLM_1343 or bcf:bcf_13095 or cby:CLM_3623 | -
rxn15365_c: 2-Acyl-sn-glycero-3-phosphocholine acylhydrolase | 3-Lysolecithin + H2O <=> Fatty acid + H+ + Glycerophosphocholine | cytosol | 3.1.1.5 | dal:Dalk_2094 | -
rxn29959_c: Glycerophosphodiester phosphodiesterase (Glycerophosphoethanolamine) | Glycerophosphoethanolamine + H2O => Glycerol-3-phosphate + Aminoethanol + H+ | cytosol | 3.1.4.2, 3.1.4.46 | cby:CLM_3323 or cby:CLM_1343 or bcf:bcf_13095 or cby:CLM_3623 | -